One subsystem of 28110.68 (emmamglass/ProbioticsAndWomensHealth), a genome-scale metabolic model of Francisella philomiragia: 14 reactions and 14 genes.
The model file names no subsystems; reactions are grouped by the subsystem or pathway that their identifiers have in BiGG, VMH, KEGG or MetaCyc, so a group may be only a fragment of its pathway.
The model names genes by KEGG entries, such as fpm:LA56_433. These are probably homologs, not this organism's own genes.

- 2 Phosphatidylglycerol <-> Glycerol + Cardiolipin in the cytosol. cardiolipin synthase (EC 2.7.8.-), encoded by fpm:LA56_433 or xph:XppCFBP6546_13635 or fph:Fphi_1736.
- Glycerophosphoethanolamine + H2O -> H+ + Glycerol-3-phosphate + Aminoethanol in the cytosol. Glycerophosphodiester phosphodiesterase (Glycerophosphoethanolamine) (EC 3.1.4.2, 3.1.4.46), encoded by fpj:LA02_1809 or fpj:LA02_1738.
- Glycerol-3-phosphate + CDP-diacylglycerol <-> Phosphatidylglycerophosphate + CMP + H+ in the cytosol. CDPdiacylglycerol:sn-glycerol-3-phosphate 3-phosphatidyltransferase (EC 2.7.8.5), encoded by hth:HTH_1713 or fpt:BZ13_1434.
- FAD + Glycerol-3-phosphate <-> FADH2 + Glycerone-phosphate in the cytosol. RXN-6841 (EC 1.1.5.3, 1.1.99.5), encoded by fpm:LA56_1154.
- NAD + Glycerol-3-phosphate <-> NADH + H+ + Glycerone-phosphate in the cytosol. 1.1.1.8-RXN (EC 1.1.1.94), encoded by fpj:LA02_47.
- NADP + Glycerol-3-phosphate <-> NADPH + H+ + Glycerone-phosphate in the cytosol. Glycerol-3-Phosphate Dehydrogenase (Nad(P)+)-(Nadp) (EC 1.1.1.94), encoded by fpj:LA02_47.
- Phosphatidylethanolamine + H2O <-> H+ + Aminoethanol + 1,2-diacyl-sn-glycerol 3-phosphate in the cytosol. Phosphatidylethanolamine phosphatidohydrolase (EC 3.1.4.4), encoded by mej:Q7A_425.
- 1,2-diacyl-sn-glycerol 3-phosphate + CTP <-> PPi + CDP-diacylglycerol in the cytosol. CTP:phosphatidate cytidyltransferase (EC 2.7.7.41), encoded by fph:Fphi_0593.
- Choline + CDP-diacylglycerol <-> Lecithin + CMP + H+ in the cytosol. CDP-diacylglycerol:choline O-phosphatidyltransferase (EC 2.7.8.24), encoded by fph:Fphi_1204.
- H2O + Lecithin <-> H+ + Choline + 1,2-diacyl-sn-glycerol 3-phosphate in the cytosol. Phosphatidylcholine phosphatidohydrolase (EC 3.1.4.4), encoded by mej:Q7A_425.
- H2O + Lecithin <-> 2-Lysolecithin + H+ + Fatty acid in the cytosol. Phosphatidylcholine 2-acylhydrolase (EC 3.1.1.4), encoded by zal:AZF00_06960.
- Glycerophosphocholine + H2O -> H+ + Glycerol-3-phosphate + Choline in the cytosol. Sn-Glycero-3-Phosphocholine Glycerophosphohydrolase (EC 3.1.4.2, 3.1.4.46), encoded by fpj:LA02_1809 or fpj:LA02_1738.
- H+ + ps_BS <-> CO2 + Phosphatidylethanolamine in the cytosol. Phsophatidyl-L-serine carboxy-lyase (EC 4.1.1.65), encoded by fpj:LA02_1986.
- H2O + Phosphatidylethanolamine <-> L-2-Lysophosphatidylethanolamine + Carboxylic acid + H+ in the cytosol. Phosphatidylethanolamine 2-acylhydrolase (EC 3.1.1.4), encoded by zal:AZF00_06960.

Subsystem: Glycerophospholipid metabolism